One subsystem of SRR9220228.asm1 (Gibbons-Lab/2021_microbiome_course_data), a genome-scale metabolic model of an organism or community that the file does not name: 212 reactions and 260 genes (part 2 of 2).
The model file names no subsystems; reactions are grouped by the subsystem or pathway that their identifiers have in BiGG, VMH, KEGG or MetaCyc, so a group may be only a fragment of its pathway.

105. Acetyl-CoA:hexanoate-CoA transferase, EC 2.8.3.8
   Acetyl-CoA + Hexanoate (n-C6:0) => Acetate + Hexanoyl-CoA (n-C6:0CoA)  (cytosol)
   Genes: k141_147_154 and k141_147_155
   MetaNetX MNXR100751

106. Phenylacetyl-CoA thioesterase
   H2O + Phenylacetyl-CoA => Coenzyme A + H+ + Phenylacetic acid  (cytosol)
   Genes: k141_219_157

107. Aldehyde dehydrogenase (propanal, NADP)
   H2O + Nicotinamide adenine dinucleotide phosphate + Propanal => 2 H+ + Nicotinamide adenine dinucleotide phosphate - reduced + Propionate (n-C3:0)  (cytosol)
   Genes: k141_184_35 or k141_485_129 or k141_496_22
   MetaNetX MNXR95754

108. Allantoate amidohydrolase, EC 3.5.3.9
   Allantoate + 2 H2O + 2 H+ => CO2 + 2 Ammonium + (-)-Ureidoglycolate  (cytosol)
   Genes: k141_484_12 or k141_484_13
   Rhea 32279, 32280; MetaNetX MNXR95768

109. Altronate hydrolase, EC 4.2.1.7
   D-Altronate => 2-Dehydro-3-deoxy-D-gluconate + H2O  (cytosol)
   Genes: k141_485_201
   Rhea 15957, 15958; KEGG R01540; MetaNetX MNXR138045

110. 2-dehydro-3-deoxygluconokinase, EC 2.7.1.178, 2.7.1.45
   2-Dehydro-3-deoxy-D-gluconate + ATP => 2-Dehydro-3-deoxy-D-gluconate 6-phosphate + ADP + H+  (cytosol)
   Genes: k141_147_275 or k141_184_200 or k141_42_14
   Rhea 14797, 14798; KEGG R01541; MetaNetX MNXR138209

111. L-fucose isomerase, EC 5.3.1.3
   D Arabinose <=> D-Ribulose  (cytosol)
   Genes: k141_299_20
   Rhea 13849, 13850; KEGG R01577; MetaNetX MNXR95909

112. L-arabinose isomerase, EC 5.3.1.4, 5.3.1.5
   L-Arabinose <=> L-Ribulose  (cytosol)
   Genes: k141_412_128
   MetaNetX MNXR95922

113. L-ribulokinase (L-ribulose), EC 2.7.1.16
   ATP + L-Ribulose => ADP + H+ + L-Ribulose 5-phosphate  (cytosol)
   Genes: k141_221_170 or k141_412_127
   Rhea 22072, 22073; KEGG R02439; MetaNetX MNXR103433

114. L-ribulose-phosphate 4-epimerase, EC 5.1.3.4
   L-Ribulose 5-phosphate <=> D-Xylulose 5-phosphate  (cytosol)
   Genes: k141_116_137 or k141_184_26 or k141_412_129 or k141_496_91
   Rhea 22368, 22369; KEGG R05850; MetaNetX MNXR103434

115. L-ascorbate 6-phosphate lactonase, EC 3.1.1.-
   L-ascorbate-6-phosphate + H2O => 3-keto-L-gulonate-6-phosphate + H+  (cytosol)
   Genes: k141_496_97
   Rhea 28803, 28804; KEGG R07677; MetaNetX MNXR138067

116. 3-keto-L-gulonate 6-phosphate decarboxylase, EC 4.1.1.85
   3-keto-L-gulonate-6-phosphate + H+ => CO2 + L-Xylulose 5-phosphate  (cytosol)
   Genes: k141_184_24 or k141_496_93
   Rhea 14353, 14354; KEGG R07125; MetaNetX MNXR100935

117. L-xylulose 5-phosphate 3-epimerase, EC 5.-.-.-, 5.1.3.22
   L-Xylulose 5-phosphate => L-Ribulose 5-phosphate  (cytosol)
   Genes: k141_184_25 or k141_496_92
   Rhea 18497, 18498; KEGG R03244; MetaNetX MNXR105224

118. 6-phospho-beta-glucosidase
   6-Phospho-beta-D-glucosyl-(1,4)-D-glucose + H2O => D-Glucose 6-phosphate + D-Glucose  (cytosol)
   Genes: k141_184_165 or k141_221_147 or k141_299_111 or k141_425_30 or k141_485_3
   MetaNetX MNXR96242

119. 3,5-cyclic-nucleotide phosphodiesterase
   Cyclic diguanosine monophosphate + H2O => 5-Phosphoguanylyl(3->5)guanosine + H+  (cytosol)
   Genes: k141_147_156 or k141_219_75 or k141_229_86 or k141_425_128 or k141_425_359 or k141_42_11 or k141_42_15 or k141_454_55 or k141_53_5
   MetaNetX MNXR96524

120. Cinnamate dioxygenase, EC 1.14.12.19
   Trans-Cinnamate + H+ + Nicotinamide adenine dinucleotide - reduced + O2 => Cis-3-(3-carboxyethenyl)-3,5-cyclohexadiene-1,2-diol + Nicotinamide adenine dinucleotide  (cytosol)
   Genes: k141_229_46 and k141_229_48 and k141_229_49 and k141_229_50
   Rhea 25058, 25059; KEGG R06783; MetaNetX MNXR96722

121. 2,3-dihydroxycinnamate dehydrogenase, EC 1.3.1.87
   Cis-3-(3-carboxyethenyl)-3,5-cyclohexadiene-1,2-diol + Nicotinamide adenine dinucleotide => 2,3-dihydroxicinnamic acid + H+ + Nicotinamide adenine dinucleotide - reduced  (cytosol)
   Genes: k141_229_47
   Rhea 25066, 25067; KEGG R06785; MetaNetX MNXR97378

122. Cytidine hydrolase, EC 3.2.2.3, 3.2.2.8
   Cytidine + H2O => Cytosine + D-Ribose  (cytosol)
   Genes: k141_102_2 or k141_147_213 or k141_412_159
   Rhea 27958, 27959; KEGG R02137; MetaNetX MNXR97040

123. 2,3-diaminopropionate amonnia lyase, EC 4.3.1.15
   2,3-diaminopropionate + H2O + H+ => 2 Ammonium + Pyruvate  (cytosol)
   Genes: k141_252_28
   Rhea 22084, 22085; KEGG R00195; MetaNetX MNXR97138

124. Diacetylchitobiose-6-phosphate hydrolase
   Diacetylchitobiose-6-phosphate + H2O => N-Acetyl-D-glucosamine 6-phosphate + N-Acetyl-D-glucosamine  (cytosol)
   Genes: k141_425_30
   MetaNetX MNXR96671

125. 2,5-diketo-D-gluconate reductase
   2,5-diketo-D-gluconate + H+ + Nicotinamide adenine dinucleotide phosphate - reduced => 2-Dehydro-L-gulonate + Nicotinamide adenine dinucleotide phosphate  (cytosol)
   Genes: k141_485_130
   MetaNetX MNXR97489

126. 2-Dehydro-L-gulonate reductase to gluconate (NADH)
   2-Dehydro-L-gulonate + H+ + Nicotinamide adenine dinucleotide - reduced => D-Gluconate + Nicotinamide adenine dinucleotide  (cytosol)
   Genes: k141_482_6
   MetaNetX MNXR94785

127. 2-Dehydro-L-gulonate reductase to gluconate (NADPH)
   2-Dehydro-L-gulonate + H+ + Nicotinamide adenine dinucleotide phosphate - reduced => D-Gluconate + Nicotinamide adenine dinucleotide phosphate  (cytosol)
   Genes: k141_482_6
   MetaNetX MNXR94786

128. 2-dehydro-L-gulonate reductase (NADH)
   2-Dehydro-L-gulonate + H+ + Nicotinamide adenine dinucleotide - reduced => L-Idonate + Nicotinamide adenine dinucleotide  (cytosol)
   Genes: k141_482_6
   MetaNetX MNXR94787

129. 2-dehydro-L-gulonate reductase (NADPH)
   2-Dehydro-L-gulonate + H+ + Nicotinamide adenine dinucleotide phosphate - reduced => L-Idonate + Nicotinamide adenine dinucleotide phosphate  (cytosol)
   Genes: k141_482_6
   MetaNetX MNXR94788

130. 2,5-diketo-D-gluconate reductase (NADH)
   2,5-diketo-D-gluconate + H+ + Nicotinamide adenine dinucleotide - reduced => 5-Dehydro-D-gluconate + Nicotinamide adenine dinucleotide  (cytosol)
   Genes: k141_482_6
   Rhea 30103, 30104; MetaNetX MNXR97490

131. 2,5-diketo-D-gluconate reductase (NADPH), EC 1.1.1.215
   2,5-diketo-D-gluconate + H+ + Nicotinamide adenine dinucleotide phosphate - reduced => 5-Dehydro-D-gluconate + Nicotinamide adenine dinucleotide phosphate  (cytosol)
   Genes: k141_482_6
   Rhea 27634, 27635; KEGG R08879; MetaNetX MNXR97491

132. Deoxyribokinase, EC 2.7.1.15
   ATP + Deoxyribose => 2-Deoxy-D-ribose 5-phosphate + ADP + H+  (cytosol)
   Genes: k141_147_35 or k141_184_200 or k141_372_30
   KEGG R02750; MetaNetX MNXR97781

133. Deoxyribose-phosphate aldolase, EC 4.1.2.4
   2-Deoxy-D-ribose 5-phosphate => Acetaldehyde + Glyceraldehyde 3-phosphate  (cytosol)
   Genes: k141_412_207
   Rhea 12821, 12822; KEGG R01066; MetaNetX MNXR97787

134. Phosphopentomutase 2 (deoxyribose), EC 5.4.2.7
   2-Deoxy-D-ribose 1-phosphate <=> 2-Deoxy-D-ribose 5-phosphate  (cytosol)
   Genes: k141_412_205
   Rhea 25205, 25206; KEGG R02749; MetaNetX MNXR103116

135. D(-)-tartrate dehydratase, EC 4.2.1.81
   D-tartrate => H2O + Oxaloacetate  (cytosol)
   Genes: k141_221_97 or k141_299_57 or k141_496_182
   Rhea 18289, 18290; KEGG R00340; MetaNetX MNXR97802

136. D-fructose 1-phosphate phosphatase
   D-Fructose 1-phosphate + H2O => D-Fructose + Phosphate  (cytosol)
   Genes: k141_147_90 or k141_184_142 or k141_204_76 or k141_299_132

137. L-fucose isomerase, EC 5.3.1.3
   L-Fucose <=> L-fuculose  (cytosol)
   Genes: k141_299_20
   MetaNetX MNXR99468

138. L-fuculokinase, EC 2.7.1.51
   ATP + L-fuculose => ADP + L-Fuculose 1-phosphate + H+  (cytosol)
   Genes: k141_299_19
   Rhea 12376, 12377; KEGG R03241; MetaNetX MNXR99469

139. Beta-fructofuranosidase, EC 3.2.1.26
   H2O + Sucrose 6-phosphate => D-Fructose + D-Glucose 6-phosphate  (cytosol)
   Genes: k141_147_34
   KEGG R03921; MetaNetX MNXR99590

140. Fructose-1-phosphate kinase, EC 2.7.1.56
   ATP + D-Fructose 1-phosphate => ADP + D-Fructose 1,6-bisphosphate + H+  (cytosol)
   Genes: k141_116_149 or k141_147_207
   Rhea 14213, 14214; MetaNetX MNXR99652

141. Fructoselysine 3-epimerase
   Psicoselysine <=> Fructoselysine  (cytosol)
   Genes: k141_116_150
   Rhea 28390, 28391; MetaNetX MNXR99654

142. Fructoselysine Kinase
   ATP + Fructoselysine => ADP + Fructoselysine Phosphate + H+  (cytosol)
   Genes: k141_116_149
   MetaNetX MNXR99655

143. Glycerol-2-phosphate phosphatase, EC 3.1.3.19
   Glycerol 2-phosphate + H2O => Glycerol + Phosphate  (cytosol)
   Genes: k141_229_55
   Rhea 13105, 13106; KEGG R01043; MetaNetX MNXR99852

144. Glycerol 2-phosphate phosphatase (periplasmic), EC 3.1.3.19
   Glycerol 2-phosphate + H2O => Glycerol + Phosphate  (periplasm)
   Genes: k141_496_245 or k141_69_11
   Rhea 13105, 13106; KEGG R01043; MetaNetX MNXR99852

145. Galactarate dehydratase, EC 4.2.1.42
   D-Galactarate => 5-Dehydro-4-deoxy-D-glucarate + H2O  (cytosol)
   Genes: k141_38_9 or k141_505_6
   Rhea 16005, 16006; KEGG R05608; MetaNetX MNXR99955

146. 5-dehydro-4-deoxyglucarate aldolase, EC 4.1.2.20
   5-Dehydro-4-deoxy-D-glucarate => 2-Hydroxy-3-oxopropanoate + Pyruvate  (cytosol)
   Genes: k141_505_4
   Rhea 27726, 27727; KEGG R02754; MetaNetX MNXR100219

147. Hydroxypyruvate isomerase, EC 5.3.1.22
   Hydroxypyruvate <=> 2-Hydroxy-3-oxopropanoate  (cytosol)
   Genes: k141_299_85 or k141_484_6
   Rhea 11952, 11953; KEGG R01394; MetaNetX MNXR100692

148. Tartronate semialdehyde reductase, EC 1.1.1.60
   2-Hydroxy-3-oxopropanoate + H+ + Nicotinamide adenine dinucleotide - reduced <=> (R)-Glycerate + Nicotinamide adenine dinucleotide  (cytosol)
   Genes: k141_484_7 or k141_505_3
   Rhea 18845, 18846; KEGG R01745; MetaNetX MNXR100682

149. L-galactonate oxidoreductase, EC 1.1.1.
   L-Galactonate + Nicotinamide adenine dinucleotide => H+ + Nicotinamide adenine dinucleotide - reduced + D-Tagaturonate  (cytosol)
   Genes: k141_412_229
   Rhea 30183, 30184; MetaNetX MNXR99956

150. Glucuronate isomerase (D-galacturonate), EC 5.3.1.12
   D-Galacturonate <=> D-Tagaturonate  (cytosol)
   Genes: k141_485_202
   KEGG R01983; MetaNetX MNXR100469

151. Tagaturonate reductase, EC 1.1.1.58
   D-Altronate + Nicotinamide adenine dinucleotide <=> H+ + Nicotinamide adenine dinucleotide - reduced + D-Tagaturonate  (cytosol)
   Genes: k141_221_160
   Rhea 17813, 17814; KEGG R02555; MetaNetX MNXR104710

152. Galactonate dehydratase, EC 4.2.1.140, 4.2.1.6
   D-Galactonate => 2-Dehydro-3-deoxy-D-galactonate + H2O  (cytosol)
   Genes: k141_184_137
   Rhea 18649, 18650; KEGG R03033; MetaNetX MNXR99957

153. 2-dehydro-3-deoxygalactonokinase, EC 2.7.1.178, 2.7.1.58
   2-Dehydro-3-deoxy-D-galactonate + ATP => 2-Dehydro-3-deoxy-D-galactonate 6-phosphate + ADP + H+  (cytosol)
   Genes: k141_184_139
   Rhea 16525, 16526; KEGG R03387; MetaNetX MNXR97213

154. Aldose-1-epimerase, EC 5.1.3.3
   Beta D-Galactose => D-Galactose  (periplasm)
   Genes: k141_204_7
   Rhea 28675, 28676; MetaNetX MNXR99987

155. A-galactosidase (melibiose), EC 3.2.1.22
   H2O + Melibiose => D-Galactose + D-Glucose  (cytosol)
   Genes: k141_204_72 or k141_496_185 or k141_69_30
   MetaNetX MNXR138470

156. Galactokinase, EC 2.7.1.6
   ATP + D-Galactose <=> ADP + Alpha-D-Galactose 1-phosphate + H+  (cytosol)
   Genes: k141_204_8 or k141_425_325
   Rhea 13553, 13554; KEGG R01092; MetaNetX MNXR99985

157. Glucarate dehydratase, EC 4.2.1.40
   D-Glucarate => 5-Dehydro-4-deoxy-D-glucarate + H2O  (cytosol)
   Genes: k141_299_34 or k141_299_35
   Rhea 14573, 14574; KEGG R02752; MetaNetX MNXR100220

158. Galactitol-1-phosphate dehydrogenase, EC 1.1.1.251
   Galactitol 1-phosphate + Nicotinamide adenine dinucleotide <=> H+ + Nicotinamide adenine dinucleotide - reduced + D-Tagatose 6-phosphate  (cytosol)
   Genes: k141_147_284 or k141_184_63 or k141_221_129 or k141_496_251
   KEGG R05571; MetaNetX MNXR100275

159. Phosphofructokinase, EC 2.7.1.11, 2.7.1.144, 2.7.1.56
   ATP + D-Tagatose 6-phosphate => ADP + H+ + D-Tagatose 1,6-biphosphate  (cytosol)
   Genes: k141_116_149 or k141_147_280 or k141_372_66 or k141_425_18
   Rhea 12420, 12421; KEGG R03236; MetaNetX MNXR102509

160. 3-phosphohydroxypyruvate phosphatase
   3-Phosphohydroxypyruvate + H2O => Hydroxypyruvate + Phosphate  (cytosol)
   Genes: k141_425_109

161. Hydroxypyruvate reductase (NADH), EC 1.1.1.26, 1.1.1.29, 1.1.1.81
   H+ + Hydroxypyruvate + Nicotinamide adenine dinucleotide - reduced => (R)-Glycerate + Nicotinamide adenine dinucleotide  (cytosol)
   Genes: k141_216_161 or k141_219_141 or k141_482_6 or k141_485_14
   Rhea 17905, 17906; KEGG R01388; MetaNetX MNXR100325

162. Hydroxypyruvate reductase (NADPH), EC 1.1.1.79, 1.1.1.81
   H+ + Hydroxypyruvate + Nicotinamide adenine dinucleotide phosphate - reduced => (R)-Glycerate + Nicotinamide adenine dinucleotide phosphate  (cytosol)
   Genes: k141_216_161 or k141_482_6 or k141_485_14
   Rhea 18657, 18658; KEGG R01392; MetaNetX MNXR100336

163. Myo-Inositol:oxygen oxidoreductase, EC 1.13.99.1
   Myo-Inositol + O2 <=> D-Glucuronate + H2O + H+  (cytosol)
   Genes: k141_116_33
   Rhea 23696, 23697; KEGG R01184; MetaNetX MNXR100839

164. Glucuronate isomerase (D-glucuronate), EC 5.3.1.12
   D-Glucuronate <=> D-Fructuronate  (cytosol)
   Genes: k141_485_202
   Rhea 13049, 13050; KEGG R01482; MetaNetX MNXR100468

165. Mannonate oxidoreductase, EC 1.1.1.57
   D-Mannonate + Nicotinamide adenine dinucleotide <=> D-Fructuronate + H+ + Nicotinamide adenine dinucleotide - reduced  (cytosol)
   Genes: k141_221_131 or k141_412_273
   Rhea 15729, 15730; KEGG R02454; MetaNetX MNXR101389

166. B-galactosidase, EC 3.2.1.108, 3.2.1.23
   H2O + Lactose => D-Galactose + D-Glucose  (cytosol)
   Genes: k141_147_242 or k141_454_23
   Rhea 10076, 10077; KEGG R01100, R06114; MetaNetX MNXR101000

167. B-galactosidase, EC 3.2.1.108, 3.2.1.23
   H2O + Lactose => D-Galactose + D-Glucose  (periplasm)
   Genes: k141_147_242
   Rhea 10076, 10077; KEGG R01100, R06114; MetaNetX MNXR101000

168. Lyxose isomerase, EC 5.3.1.-
   L-Lyxose => L-Xylulose  (cytosol)
   Genes: k141_372_53
   KEGG R01906; MetaNetX MNXR138561

169. L-xylulokinase, EC 2.7.1.53
   ATP + L-Xylulose => ADP + H+ + L-Xylulose 5-phosphate  (cytosol)
   Genes: k141_184_23 or k141_412_127
   Rhea 18869, 18870; KEGG R01901; MetaNetX MNXR138925

170. Malate decarboxylating oxidoreductase (decarboxylating), EC 1.1.1.83
   D-Malate + Nicotinamide adenine dinucleotide => CO2 + Nicotinamide adenine dinucleotide - reduced + Pyruvate  (cytosol)
   Genes: k141_425_96
   Rhea 18365, 18366; KEGG R00215; MetaNetX MNXR101339

171. 2-O-alpha-mannosyl-6-phosphate-D-glycerate hydrolase, EC 3.2.1.170
   H2O + 2(alpha-D-Mannosyl-6-phosphate)-D-glycerate => (R)-Glycerate + D-Mannose 6-phosphate  (cytosol)
   Genes: k141_267_28
   KEGG R09645; MetaNetX MNXR101397

172. Mannose 6-phosphate phosphatase
   H2O + D-Mannose 6-phosphate => D-Mannose + Phosphate  (cytosol)
   Genes: k141_126_60 or k141_184_142 or k141_204_76 or k141_425_22
   Rhea 28554, 28555; MetaNetX MNXR101671

173. Hexokinase (D-mannose:ATP), EC 2.7.1.1, 2.7.1.7
   ATP + D-Mannose => ADP + H+ + D-Mannose 6-phosphate  (cytosol)
   Genes: k141_216_77 or k141_69_22
   Rhea 11028, 11029; KEGG R01326; MetaNetX MNXR95795

174. Phosphomannomutase, EC 5.4.2.8
   D-Mannose 1-phosphate <=> D-Mannose 6-phosphate  (cytosol)
   Genes: k141_425_311 or k141_425_328 or k141_505_54
   Rhea 11140, 11141; KEGG R01818; MetaNetX MNXR101729

175. 1-O-Methyl-Beta-D-glucuronidase
   H2O + 1-O-methyl-Beta-D-glucuronate => D-Glucuronate + Methanol  (cytosol)
   Genes: k141_221_91

176. Alcohol dehydrogenase (methanol), EC 1.1.1.244
   Methanol + Nicotinamide adenine dinucleotide <=> Formaldehyde + H+ + Nicotinamide adenine dinucleotide - reduced  (cytosol)
   Genes: k141_184_36 or k141_425_28 or k141_454_11
   Rhea 19401, 19402; KEGG R00605; MetaNetX MNXR95708

177. D-mannonate hydrolyase, EC 4.2.1.8
   D-Mannonate => 2-Dehydro-3-deoxy-D-gluconate + H2O  (cytosol)
   Genes: k141_412_274
   Rhea 20097, 20098; KEGG R05606; MetaNetX MNXR138624

178. 2-Oxobutanoate formate lyase, EC 2.3.1.54
   2-Oxobutanoate + Coenzyme A => Formate + Propanoyl-CoA  (cytosol)
   Genes: k141_216_277 or k141_229_9 or k141_38_19 or (k141_204_78 and k141_38_19) or (k141_216_277 and k141_216_278) or (k141_216_278 and k141_485_226) or (k141_216_277 and k141_216_278 and k141_229_9)
   Rhea 28054, 28055; KEGG R06987; MetaNetX MNXR102135

179. Formyl-CoA Transferase, EC 2.8.3.16
   Formyl-CoA(4-) + Oxalate <=> Formate + Oxalyl-CoA  (cytosol)
   Genes: k141_147_23
   Rhea 16545, 16546; KEGG R07290; MetaNetX MNXR99616

180. Oxalyl-CoA decarboxylase, EC 4.1.1.8
   H+ + Oxalyl-CoA => CO2 + Formyl-CoA(4-)  (cytosol)
   Genes: k141_147_24
   Rhea 19333, 19334; KEGG R01908; MetaNetX MNXR102239

181. Phosphoglycolate phosphatase, EC 3.1.3.18
   2-Phosphoglycolate + H2O => Glycolate + Phosphate  (cytosol)
   Genes: k141_116_138
   Rhea 14369, 14370; KEGG R01334; MetaNetX MNXR102543

182. Glycolate oxidase
   Glycolate + Ubiquinone-8 => Glyoxylate + Ubiquinol-8  (cytosol)
   Genes: k141_485_93 or (k141_485_91 and k141_485_92 and k141_485_93)
   MetaNetX MNXR100339

183. Glycolate oxidase
   Glycolate + Menaquinone 8 => Glyoxylate + Menaquinol 8  (cytosol)
   Genes: k141_485_93 or (k141_485_91 and k141_485_92 and k141_485_93)
   MetaNetX MNXR100340

184. Glycolate oxidase
   2-Demethylmenaquinone 8 + Glycolate => 2-Demethylmenaquinol 8 + Glyoxylate  (cytosol)
   Genes: k141_485_93 or (k141_485_91 and k141_485_92 and k141_485_93)
   MetaNetX MNXR100341

185. Phytase (periplasm)
   6 H2O + Myo-Inositol hexakisphosphate => Myo-Inositol + 6 Phosphate  (periplasm)
   Genes: k141_216_200
   MetaNetX MNXR102659

186. Propane-1,2-diol:NADP+ 1-oxidoreductase, EC 1.1.1
   H+ + D-Lactaldehyde + Nicotinamide adenine dinucleotide phosphate - reduced => (R)-Propane-1,2-diol + Nicotinamide adenine dinucleotide phosphate  (cytosol)
   Genes: k141_454_41 or k141_485_130
   MetaNetX MNXR103108

187. Phenylpropanoate Dioxygenase, EC 1.14.12.19
   H+ + Nicotinamide adenine dinucleotide - reduced + O2 + Phenylpropanoate => Cis-3-(3-carboxyethyl)-3,5-cyclohexadiene-1,2-diol + Nicotinamide adenine dinucleotide  (cytosol)
   Genes: k141_229_46 and k141_229_48 and k141_229_49 and k141_229_50
   Rhea 20357, 20358; MetaNetX MNXR103134

188. 2,3-dihydroxyphenylpropionate dehydrogenase, EC 1.3.1.87
   Cis-3-(3-carboxyethyl)-3,5-cyclohexadiene-1,2-diol + Nicotinamide adenine dinucleotide => 3-(2,3-Dihydroxyphenyl)propanoate + H+ + Nicotinamide adenine dinucleotide - reduced  (cytosol)
   Genes: k141_229_47
   Rhea 25062, 25063; MetaNetX MNXR97434

189. Ribose 5-phosphate phosphatase
   H2O + Alpha-D-Ribose 5-phosphate => Phosphate + D-Ribose  (periplasm)
   Genes: k141_496_245 or k141_69_11
   MetaNetX MNXR103410

190. L-rhamnose isomerase, EC 5.3.1.14
   L-Rhamnose <=> L-Rhamnulose  (cytosol)
   Genes: k141_372_53
   Rhea 23160, 23161; KEGG R02437; MetaNetX MNXR104038

191. Rhamnulokinase, EC 2.7.1.5
   ATP + L-Rhamnulose => ADP + H+ + L-Rhamnulose 1-phosphate  (cytosol)
   Genes: k141_372_54
   Rhea 20117, 20118; KEGG R03014; MetaNetX MNXR104039

192. Ribulose-5-Phosphate Phosphatase
   H2O + D-Ribulose 5-phosphate => Phosphate + D-Ribulose  (cytosol)
   Genes: k141_147_90

193. Sucrose hydrolyzing enzyme, EC 2.4.1.10, 2.4.1.4, 2.4.1.9, 3.2.1.10, 3.2.1.20, 3.2.1.26, 3.2.1.48
   H2O + Sucrose => D-Fructose + D-Glucose  (cytosol)
   Genes: k141_147_34 or k141_496_45
   KEGG R00801, R06087; MetaNetX MNXR104638

194. D Tagatose 1 phosphate kinase
   ATP + D-Tagatose-1-phosphate => ADP + 3 H+ + D-Tagatose 1,6-biphosphate  (cytosol)
   Genes: k141_425_18
   MetaNetX MNXR104664

195. L(+)-tartrate dehydratase, EC 4.2.1.32
   L-tartrate => H2O + Oxaloacetate  (cytosol)
   Genes: k141_485_173 and k141_485_174
   Rhea 15413, 15414; KEGG R00339; MetaNetX MNXR104718

196. Taurine dioxygenase, EC 1.14.11.17
   2-Oxoglutarate + O2 + Taurine => Aminoacetaldehyde + CO2 + H+ + Sulfite + Succinate  (cytosol)
   Genes: k141_454_3
   Rhea 15909, 15910; KEGG R05320; MetaNetX MNXR104730

197. Alpha,alpha-trehalase (periplasm), EC 3.2.1.28
   H2O + Trehalose => 2 D-Glucose  (periplasm)
   Genes: k141_216_20
   Rhea 20868, 20869; KEGG R00010, R06103; MetaNetX MNXR95163

198. UDP-N-acetyl-D-galactosamine pyrophosphohydrolase (periplasm), EC 3.6.1.45
   H2O + UDP-N-acetyl-D-galactosamine => N-Acetyl-D-galactosamine 1-phosphate + 2 H+ + UMP  (periplasm)
   Genes: k141_69_106
   MetaNetX MNXR105017

199. N-acetyl-D-galactosamine 1-phosphatase (periplasm), EC 3.1.3.10
   N-Acetyl-D-galactosamine 1-phosphate + H2O => N-Acetyl-D-galactosamine + Phosphate  (periplasm)
   MetaNetX MNXR95233

200. UDP-N-acetyl-D-glucosamine pyrophosphohydrolase (periplasm), EC 3.6.1.45
   H2O + UDP-N-acetyl-D-glucosamine => N-Acetyl-D-glucosamine 1-phosphate + 2 H+ + UMP  (periplasm)
   Genes: k141_69_106
   MetaNetX MNXR105020

201. UDPgalactose pyrophosphohydrolase, EC 3.6.1.45
   H2O + UDPgalactose => Alpha-D-Galactose 1-phosphate + 2 H+ + UMP  (periplasm)
   Genes: k141_69_106
   MetaNetX MNXR105060

202. D-galactose 1-phosphatase, EC 3.1.3.94
   Alpha-D-Galactose 1-phosphate + H2O => D-Galactose + Phosphate  (periplasm)
   Genes: k141_216_180
   Rhea 29315, 29316; KEGG R10622; MetaNetX MNXR99922

203. UDPglucose pyrophosphohydrolase, EC 3.6.1.45, 3.6.1.8, 3.6.1.9
   H2O + UDPglucose => D-Glucose 1-phosphate + 2 H+ + UMP  (periplasm)
   Genes: k141_69_106
   Rhea 29555, 29556; KEGG R00287; MetaNetX MNXR143430

204. UDP-D-glucuronate pyrophosphohydrolase (periplasm)
   H2O + UDP-D-glucuronate => D-Glucuronate 1-phosphate + 2 H+ + UMP  (periplasm)
   Genes: k141_69_106
   Rhea 29559, 29560; MetaNetX MNXR105055

205. Uridine hydrolase, EC 3.2.2.3
   H2O + Uridine => D-Ribose + Uracil  (cytosol)
   Genes: k141_102_2 or k141_147_213 or k141_412_159
   Rhea 15577, 15578; KEGG R01080; MetaNetX MNXR105161

206. Acyl-CoA dehydrogenase (pentanoyl-CoA)
   Flavin adenine dinucleotide oxidized + Pentanoyl-CoA <=> Flavin adenine dinucleotide reduced + Pent-2-enoyl-CoA  (cytosol)
   Genes: k141_412_149 or k141_454_200
   Rhea 43456, 43457; MetaNetX MNXR105196

207. Xylose isomerase, EC 5.3.1.5
   D-Xylose <=> D-Xylulose  (cytosol)
   Genes: k141_184_8
   Rhea 22816, 22817; KEGG R01432; MetaNetX MNXR105253

208. Xylulokinase, EC 2.7.1.17
   ATP + D-Xylulose => ADP + H+ + D-Xylulose 5-phosphate  (cytosol)
   Genes: k141_184_7 or k141_412_127
   Rhea 10964, 10965; KEGG R01639; MetaNetX MNXR105255

209. Gamma-glutamyl-gamma aminobutyric acid dehydrogenase, EC 1.2.1.-
   Gamma-glutamyl-gamma-butyraldehyde + H2O + Nicotinamide adenine dinucleotide phosphate <=> Gamma-glutamyl-gamma aminobutyric acid + 2 H+ + Nicotinamide adenine dinucleotide phosphate - reduced  (cytosol)
   Genes: k141_219_90
   Rhea 28410, 28411; KEGG R07418; MetaNetX MNXR100113

210. Gamma-glutamyl-gamma-aminobutyric acid hydrolase, EC 3.5.1.94
   Gamma-glutamyl-gamma aminobutyric acid + H2O => 4-Aminobutanoate + L-Glutamate  (cytosol)
   Genes: k141_219_88
   Rhea 19737, 19738; KEGG R07419; MetaNetX MNXR100114

211. Gamma glutamyl putrescine synthase, EC 6.3.1.11
   ATP + L-Glutamate + Putrescine => ADP + Gamma-glutamyl-putrescine + H+ + Phosphate  (cytosol)
   Genes: k141_219_87
   MetaNetX MNXR100132

212. Gamma glutamyl putrescine oxidase
   Gamma-glutamyl-putrescine + H2O + O2 => Gamma-glutamyl-gamma-butyraldehyde + Hydrogen peroxide + Ammonium  (cytosol)
   Genes: k141_219_91
   MetaNetX MNXR100131

Subsystem: Alternate Carbon Metabolism